# Metabolic pathways - Nitrosomonas ureae (part 5 of 6)
KEGG pathway nur01100
Organism: Nitrosomonas ureae (Prokaryotes > Bacteria > Betaproteobacteria > Nitrosomonas)
The steps and any description are KEGG's general ones. This genome's genes are matched to them by orthology.

Further reactions
* UDP-alpha-D-galactose <=> UDP-glucose. UDP-glucose <=> UDP-alpha-D-galactose (R00291, EC 5.1.3.2). Catalysed by UDP-glucose 4-epimerase: ATY38_02245, ATY38_14375.
* 1-Acyl-sn-glycerol 3-phosphate <=> Phosphatidate. Phosphatidate + CoA <=> 1-Acyl-sn-glycerol 3-phosphate + Acyl-CoA (R02241, EC 2.3.1.51). Catalysed by 1-acyl-sn-glycerol-3-phosphate acyltransferase: ATY38_04560, ATY38_06270.
* 2,5-Dioxopentanoate <=> 2-Oxoglutarate. 2,5-Dioxopentanoate + NADP+ + H2O <=> 2-Oxoglutarate + NADPH + H+ (R00264, EC 1.2.1.3). Catalysed by aldehyde dehydrogenase (NAD+): ATY38_06905.
* N6-Hydroxy-L-lysine <=> N6-Acetyl-N6-hydroxy-L-lysine. Acetyl-CoA + N6-Hydroxy-L-lysine <=> CoA + N6-Acetyl-N6-hydroxy-L-lysine (R03168, EC 2.3.1.102). Catalysed by acetyl CoA:N6-hydroxylysine acetyl transferase: ATY38_14480.
* D-glycero-alpha-D-manno-Heptose 1,7-bisphosphate <=> D-glycero-alpha-D-manno-Heptose 1-phosphate. D-glycero-alpha-D-manno-Heptose 1,7-bisphosphate + H2O <=> D-glycero-alpha-D-manno-Heptose 1-phosphate + Orthophosphate (R09771, EC 3.1.3.83). Catalysed by D-glycero-D-manno-heptose 1,7-bisphosphate phosphatase: ATY38_04555.
* Prephenate <=> Phenylpyruvate. Prephenate <=> Phenylpyruvate + H2O + CO2 (R01373, EC 4.2.1.51). Catalysed by chorismate mutase / prephenate dehydratase: ATY38_08475.
* Phenylpyruvate <=> L-Phenylalanine. L-Phenylalanine + 2-Oxoglutarate <=> Phenylpyruvate + L-Glutamate (R00694, EC 2.6.1.1, 2.6.1.9). Catalysed by aspartate aminotransferase: ATY38_12735; histidinol-phosphate aminotransferase: ATY38_07365, ATY38_08470.
* Succinate semialdehyde <=> Succinate. Succinate semialdehyde + NAD+ + H2O <=> Succinate + NADH + H+ (R00713, EC 1.2.1.16). Catalysed by succinate-semialdehyde dehydrogenase / glutarate-semialdehyde dehydrogenase: ATY38_06425.
* Succinate semialdehyde <=> Succinate. Succinate semialdehyde + NADP+ + H2O <=> Succinate + NADPH + H+ (R00714, EC 1.2.1.16, 1.2.1.79). Catalysed by succinate-semialdehyde dehydrogenase / glutarate-semialdehyde dehydrogenase: ATY38_06425.
* alpha-D-Glucose 6-phosphate <=> D-Glucose 1-phosphate. D-Glucose 1-phosphate <=> alpha-D-Glucose 6-phosphate (R00959, EC 5.4.2.2). Catalysed by phosphomannomutase / phosphoglucomutase: ATY38_00855.
* Benzyl alcohol <=> Benzaldehyde. Benzyl alcohol + NAD+ <=> Benzaldehyde + NADH + H+ (R01763, EC 1.1.1.90). Catalysed by aryl-alcohol dehydrogenase: ATY38_06910.
* L-Arogenate <=> L-Phenylalanine. L-Arogenate <=> L-Phenylalanine + H2O + CO2 (R00691, EC 4.2.1.51). Catalysed by chorismate mutase / prephenate dehydratase: ATY38_08475.
* L-Ornithine <=> Putrescine. L-Ornithine <=> Putrescine + CO2 (R00670, EC 4.1.1.17). Catalysed by ornithine decarboxylase: ATY38_01835, ATY38_08275.
* Methane <=> Methanol. Methane + Hydroquinone + Oxygen <=> Methanol + Quinone + H2O (R09518, EC 1.14.18.3). Catalysed by methane monooxygenase subunit A: ATY38_01310, ATY38_07255, ATY38_13755; methane/ammonia monooxygenase subunit B: ATY38_01305, ATY38_07260, ATY38_13750; methane/ammonia monooxygenase subunit C: ATY38_01315, ATY38_06315, ATY38_07250, ATY38_09265, ATY38_13760.
* UDP-N-acetyl-alpha-D-glucosamine <=> UDP-N-acetyl-D-mannosamine (R00420, EC 5.1.3.14). Catalysed by UDP-N-acetylglucosamine 2-epimerase (non-hydrolysing): ATY38_03920.
* Hexadecanoic acid <=> Palmitoyl-CoA. ATP + Hexadecanoic acid + CoA <=> AMP + Palmitoyl-CoA + Diphosphate (R01280, EC 6.2.1.3). Catalysed by long-chain-fatty-acid---CoA ligase: ATY38_13335.
* Ubiquinone + NADH + H+ => Ubiquinol + NAD+. Ubiquinone + NADH + H+ + 4 H+ <=> Ubiquinol + NAD+ + 4 H+ (R11945, EC 7.1.1.2). Catalysed by NADH-quinone oxidoreductase subunit A: ATY38_06690; NADH-quinone oxidoreductase subunit B: ATY38_06695; NADH-quinone oxidoreductase subunit C: ATY38_06700; NADH-quinone oxidoreductase subunit D: ATY38_06705; NADH-quinone oxidoreductase subunit E: ATY38_06710; NADH-quinone oxidoreductase subunit F: ATY38_06715; NADH-quinone oxidoreductase subunit G: ATY38_06720; NADH-quinone oxidoreductase subunit H: ATY38_06725; NADH-quinone oxidoreductase subunit I: ATY38_06730; NADH-quinone oxidoreductase subunit J: ATY38_06735; NADH-quinone oxidoreductase subunit K: ATY38_06740; NADH-quinone oxidoreductase subunit L: ATY38_06745; NADH-quinone oxidoreductase subunit M: ATY38_06750; NADH-quinone oxidoreductase subunit N: ATY38_06755.
* D-Ribose 5-phosphate <=> 5-Phospho-alpha-D-ribose 1-diphosphate. ATP + D-Ribose 5-phosphate <=> AMP + 5-Phospho-alpha-D-ribose 1-diphosphate (R01049, EC 2.7.6.1). Catalysed by ribose-phosphate pyrophosphokinase: ATY38_04500.
* 2-Oxoadipate <=> Glutaryl-CoA. 2-Oxoadipate + CoA + NAD+ <=> Glutaryl-CoA + CO2 + NADH + H+ (R01933, EC 1.2.1.-). Catalysed by dihydrolipoyl dehydrogenase: ATY38_08020, ATY38_13735, ATY38_14025; 2-oxoglutarate dehydrogenase E2 component (dihydrolipoamide succinyltransferase): ATY38_14285.
* Presqualene diphosphate <=> 4,4'-Diapophytoene. Presqualene diphosphate <=> 4,4'-Diapophytoene + Diphosphate (R09793, EC 2.5.1.96). Catalysed by 4,4'-diapophytoene synthase: ATY38_00425.
* Malonyl-[acyl-carrier protein] + Hexadecanoyl-[acp] <=> 3-Oxostearoyl-[acp]. Hexadecanoyl-[acp] + Malonyl-[acyl-carrier protein] <=> 3-Oxostearoyl-[acp] + Acyl-carrier protein + CO2 (R07762, EC 2.3.1.179). Catalysed by 3-oxoacyl-[acyl-carrier-protein] synthase II: ATY38_02565.
* 3-Oxostearoyl-[acp] <=> (3R)-3-Hydroxyoctadecanoyl-[acyl-carrier protein]. 3-Oxostearoyl-[acp] + NADPH + H+ <=> (3R)-3-Hydroxyoctadecanoyl-[acyl-carrier protein] + NADP+ (R07763, EC 1.1.1.100). Catalysed by 3-oxoacyl-[acyl-carrier protein] reductase: fabG, ATY38_12620.
* (3R)-3-Hydroxyoctadecanoyl-[acyl-carrier protein] <=> (2E)-Octadecenoyl-[acp]. (3R)-3-Hydroxyoctadecanoyl-[acyl-carrier protein] <=> (2E)-Octadecenoyl-[acp] + H2O (R07764, EC 2.3.1.-, 4.2.1.-). Catalysed by 3-hydroxyacyl-[acyl-carrier-protein] dehydratase: ATY38_04375.
* (2E)-Octadecenoyl-[acp] <=> Octadecanoyl-[acyl-carrier protein]. (2E)-Octadecenoyl-[acp] + NADH + H+ <=> Octadecanoyl-[acyl-carrier protein] + NAD+ (R07765, EC 1.3.1.9). Catalysed by enoyl-[acyl-carrier protein] reductase I: ATY38_10000.
* Retinol <=> Retinal. Retinol + NAD+ <=> Retinal + NADH + H+ (R02124, EC 1.1.1.1). Catalysed by S-(hydroxymethyl)glutathione dehydrogenase / alcohol dehydrogenase: ATY38_03040.
* CoA <=> Acyl-carrier protein. CoA + Apo-[acyl-carrier protein] <=> Adenosine 3',5'-bisphosphate + Acyl-carrier protein (R01625, EC 2.7.8.7, 2.7.8.-). Catalysed by holo-[acyl-carrier protein] synthase: ATY38_08010; 4'-phosphopantetheinyl transferase: ATY38_13245.
* Propanoyl-CoA <=> 2-Methylacetoacetyl-CoA. Propanoyl-CoA + Acetyl-CoA <=> CoA + 2-Methylacetoacetyl-CoA (R00927, EC 2.3.1.16). Catalysed by acetyl-CoA acyltransferase: ATY38_11135.
* L-Glutamate <=> L-Glutamine. L-Glutamine + H2O <=> L-Glutamate + Ammonia (R00256, EC 6.3.5.5). Catalysed by carbamoyl-phosphate synthase large subunit: carB; carbamoyl-phosphate synthase small subunit: ATY38_14895.
* 2-Hydroxy-3-oxopropanoate <=> 2-Dehydro-3-deoxy-D-glucarate. 2-Hydroxy-3-oxopropanoate + Pyruvate <=> 2-Dehydro-3-deoxy-D-glucarate (R03277, EC 4.1.2.20). Catalysed by 2-dehydro-3-deoxyglucarate aldolase: ATY38_02235.
* (4R)-4-Hydroxy-2-oxoglutarate <=> L-erythro-4-Hydroxyglutamate. L-erythro-4-Hydroxyglutamate + 2-Oxoglutarate <=> (4R)-4-Hydroxy-2-oxoglutarate + L-Glutamate (R05052, EC 2.6.1.1). Catalysed by aspartate aminotransferase: ATY38_12735.
* (4R)-4-Hydroxy-2-oxoglutarate <=> L-erythro-4-Hydroxyglutamate. D-Aspartate + (4R)-4-Hydroxy-2-oxoglutarate <=> Oxaloacetate + L-erythro-4-Hydroxyglutamate (R05053, EC 2.6.1.21). Catalysed by D-alanine transaminase: ATY38_00240.
* Glyoxylate <=> Glycolate. Glycolate + Acceptor <=> Glyoxylate + Reduced acceptor (R00476, EC 1.1.99.14). Catalysed by glycolate dehydrogenase FAD-linked subunit: ATY38_09940; glycolate dehydrogenase FAD-binding subunit: glcE; glycolate dehydrogenase iron-sulfur subunit: ATY38_02160, glcF.
* L-Serine + Glyoxylate <=> Glycine + Hydroxypyruvate. L-Serine + Pyruvate <=> Hydroxypyruvate + L-Alanine (R00585, EC 2.6.1.51). Catalysed by alanine-glyoxylate transaminase / serine-glyoxylate transaminase / serine-pyruvate transaminase: ATY38_04195.
* Acetate <=> Acetyl adenylate. ATP + Acetate <=> Diphosphate + Acetyl adenylate (R00316, EC 6.2.1.1). Catalysed by acetyl-CoA synthetase: ATY38_00720.
* Acetyl adenylate <=> Acetyl-CoA. Acetyl adenylate + CoA <=> AMP + Acetyl-CoA (R00236, EC 6.2.1.1). Catalysed by acetyl-CoA synthetase: ATY38_00720.
* Acetaldehyde <=> Acetate. Acetaldehyde + NAD+ + H2O <=> Acetate + NADH + H+ (R00710, EC 1.2.1.3). Catalysed by aldehyde dehydrogenase (NAD+): ATY38_06905.
* Pyruvate <=> Acetyl-CoA. Pyruvate + CoA + NAD+ <=> Acetyl-CoA + CO2 + NADH + H+ (R00209, EC 1.2.1.104). Catalysed by pyruvate dehydrogenase E1 component: aceE (ATY38_12915); dihydrolipoyl dehydrogenase: ATY38_08020, ATY38_13735, ATY38_14025; pyruvate dehydrogenase E2 component (dihydrolipoyllysine-residue acetyltransferase): ATY38_12920.
* Pyruvate <=> (R)-Lactate. (R)-Lactate + NAD+ <=> Pyruvate + NADH + H+ (R00704, EC 1.1.1.28). Catalysed by D-lactate dehydrogenase: ATY38_06945.
* Pyruvate <=> L-Cysteine. L-Cysteine + H2O <=> Hydrogen sulfide + Pyruvate + Ammonia (R00782, EC 4.4.1.13). Catalysed by cysteine-S-conjugate beta-lyase: ATY38_09325.
* L-Cystine <=> Thiocysteine. L-Cystine + H2O <=> Pyruvate + Ammonia + Thiocysteine (R02408, EC 4.4.1.13). Catalysed by cysteine-S-conjugate beta-lyase: ATY38_09325.
* L-Cysteate <=> 3-Sulfopyruvate. L-Cysteate + 2-Oxoglutarate <=> 3-Sulfopyruvate + L-Glutamate (R02433, EC 2.6.1.1). Catalysed by aspartate aminotransferase: ATY38_12735.
* Pyruvate <=> D-Alanine. D-Alanine + 2-Oxoglutarate <=> Pyruvate + D-Glutamate (R01148, EC 2.6.1.21). Catalysed by D-alanine transaminase: ATY38_00240.
* D-Alanine <=> D-Alanyl-D-alanine. ATP + 2 D-Alanine <=> ADP + Orthophosphate + D-Alanyl-D-alanine (R01150, EC 6.3.2.4). Catalysed by D-alanine-D-alanine ligase: ATY38_04795, ATY38_13985.
* Pyruvate <=> D-Alanine. D-Amino acid + Pyruvate <=> 2-Oxo acid + D-Alanine (R01344, EC 2.6.1.21). Catalysed by D-alanine transaminase: ATY38_00240.
* Pyruvate <=> Acetate. Pyruvate + Ubiquinone + H2O <=> Acetate + Ubiquinol + CO2 (R03145, EC 1.2.5.1). Catalysed by pyruvate dehydrogenase (quinone): ATY38_01825.
* 3-Sulfinylpyruvate <=> 3-Sulfino-L-alanine. 3-Sulfino-L-alanine + 2-Oxoglutarate <=> 3-Sulfinylpyruvate + L-Glutamate (R02619, EC 2.6.1.1). Catalysed by aspartate aminotransferase: ATY38_12735.
* L-Cysteine + [Enzyme]-cysteine <=> [Enzyme]-S-sulfanylcysteine. [Enzyme]-cysteine + L-Cysteine <=> [Enzyme]-S-sulfanylcysteine + L-Alanine (R07460, EC 2.8.1.7). Catalysed by cysteine desulfurase: ATY38_06055.
* Mercaptopyruvate <=> L-Cysteine. L-Cysteine + 2-Oxoglutarate <=> Mercaptopyruvate + Glutamate (R00896, EC 2.6.1.1). Catalysed by aspartate aminotransferase: ATY38_12735.
* Phosphoenolpyruvate <=> Pyruvate. Nucleoside triphosphate + Pyruvate <=> NDP + Phosphoenolpyruvate (R02320, EC 2.7.1.40). Catalysed by pyruvate kinase: ATY38_05150.
* Oxaloacetate <=> L-Aspartate. L-Aspartate + H2O + Oxygen <=> Oxaloacetate + Ammonia + Hydrogen peroxide (R00357, EC 1.4.3.16). Catalysed by L-aspartate oxidase: ATY38_07950.
* Glyoxylate <=> Glycolate. Glycolate + NAD+ <=> Glyoxylate + NADH + H+ (R00717, EC 1.1.1.29). Catalysed by glycerate dehydrogenase: ATY38_02960.
* 2-Oxoglutarate <=> Succinyl-CoA. 2-Oxoglutarate + CoA + NAD+ <=> Succinyl-CoA + CO2 + NADH + H+ (R08549, EC 1.2.1.105). Catalysed by 2-oxoglutarate dehydrogenase E1 component: sucA; dihydrolipoyl dehydrogenase: ATY38_08020, ATY38_13735, ATY38_14025; 2-oxoglutarate dehydrogenase E2 component (dihydrolipoamide succinyltransferase): ATY38_14285.
* 5'-Methylthioadenosine <=> 5'-S-Methyl-5'-thioinosine. 5'-Methylthioadenosine + H2O <=> 5'-S-Methyl-5'-thioinosine + Ammonia (R09660, EC 3.5.4.31). Catalysed by 5-methylthioadenosine/S-adenosylhomocysteine deaminase: ATY38_13560.
* 5'-S-Methyl-5'-thioinosine <=> S-Methyl-5-thio-D-ribose 1-phosphate. 5'-S-Methyl-5'-thioinosine + Orthophosphate <=> Hypoxanthine + S-Methyl-5-thio-D-ribose 1-phosphate (R09668, EC 2.4.2.44). Catalysed by 5'-methylthioinosine phosphorylase: ATY38_00485.
* (S)-Methylmalonate semialdehyde <=> Methylmalonate. (S)-Methylmalonate semialdehyde + NAD+ + H2O <=> Methylmalonate + NADH + H+ (R03869, EC 1.2.1.3). Catalysed by aldehyde dehydrogenase (NAD+): ATY38_06905.
* D-Phenylalanine <=> Phenylpyruvate. D-Phenylalanine + 2-Oxoglutarate <=> Phenylpyruvate + D-Glutamate (R01582, EC 2.6.1.21). Catalysed by D-alanine transaminase: ATY38_00240.
* Itaconate <=> Itaconyl-CoA. ATP + Itaconate + CoA <=> ADP + Orthophosphate + Itaconyl-CoA (R02404, EC 6.2.1.5). Catalysed by succinyl-CoA synthetase alpha subunit: ATY38_14100; succinyl-CoA synthetase beta subunit: sucC.
* D-Fructose 6-phosphate <=> D-Fructose 1,6-bisphosphate. Diphosphate + D-Fructose 6-phosphate <=> Orthophosphate + D-Fructose 1,6-bisphosphate (R00764, EC 2.7.1.90). Catalysed by ATP-dependent phosphofructokinase / diphosphate-dependent phosphofructokinase: ATY38_05785.
* GTP <=> Guanosine 3'-diphosphate 5'-triphosphate. ATP + GTP <=> AMP + Guanosine 3'-diphosphate 5'-triphosphate (R00429, EC 2.7.6.5). Catalysed by GTP diphosphokinase / guanosine-3',5'-bis(diphosphate) 3'-diphosphatase: ATY38_13940.
* Guanosine 3'-diphosphate 5'-triphosphate <=> Guanosine 3',5'-bis(diphosphate). Guanosine 3'-diphosphate 5'-triphosphate + H2O <=> Guanosine 3',5'-bis(diphosphate) + Orthophosphate (R03409, EC 3.6.1.11, 3.6.1.40). Catalysed by exopolyphosphatase / guanosine-5'-triphosphate,3'-diphosphate pyrophosphatase: ATY38_13315.
* Guanosine 3',5'-bis(diphosphate) <=> GDP. Guanosine 3',5'-bis(diphosphate) + H2O <=> GDP + Diphosphate (R00336, EC 3.1.7.2). Catalysed by GTP diphosphokinase / guanosine-3',5'-bis(diphosphate) 3'-diphosphatase: ATY38_13940.
* GDP <=> GTP. GTP + Pyruvate <=> GDP + Phosphoenolpyruvate (R00430, EC 2.7.1.40). Catalysed by pyruvate kinase: ATY38_05150.
* GTP <=> 3',5'-Cyclic GMP. GTP <=> 3',5'-Cyclic GMP + Diphosphate (R00434, EC 4.6.1.1). Catalysed by adenylate cyclase: ATY38_06085.
* Guanine <=> GMP. GMP + Diphosphate <=> Guanine + 5-Phospho-alpha-D-ribose 1-diphosphate (R01229, EC 2.4.2.8). Catalysed by hypoxanthine phosphoribosyltransferase: ATY38_00490.
* Xanthine <=> Xanthosine 5'-phosphate. Xanthosine 5'-phosphate + Diphosphate <=> Xanthine + 5-Phospho-alpha-D-ribose 1-diphosphate (R02142, EC 2.4.2.8). Catalysed by hypoxanthine phosphoribosyltransferase: ATY38_00490.
* Xanthosine 5'-phosphate <=> Xanthosine. Xanthosine 5'-phosphate + H2O <=> Xanthosine + Orthophosphate (R02719, EC 3.1.3.5). Catalysed by 5'/3'-nucleotidase: ATY38_15150.
* dGTP <=> dGMP. dGTP + H2O <=> dGMP + Diphosphate (R01855, EC 3.6.1.-). Catalysed by XTP/dITP diphosphohydrolase: ATY38_03065.
* Deoxyguanosine <=> dGMP. dGMP + H2O <=> Deoxyguanosine + Orthophosphate (R01968, EC 3.1.3.5). Catalysed by 5'/3'-nucleotidase: ATY38_15150.
* Dihydrofolate <=> Folate. Dihydrofolate + NAD+ <=> Folate + NADH + H+ (R02235, EC 1.5.1.3). Catalysed by dihydrofolate reductase: ATY38_08270.
* Folate <=> Tetrahydrofolate. Tetrahydrofolate + 2 NAD+ <=> Folate + 2 NADH + 2 H+ (R00937, EC 1.5.1.3). Catalysed by dihydrofolate reductase: ATY38_08270.
* Folinic acid <=> 5,10-Methenyltetrahydrofolate. ATP + Folinic acid + H+ <=> ADP + Orthophosphate + 5,10-Methenyltetrahydrofolate (R02301, EC 6.3.3.2). Catalysed by 5-formyltetrahydrofolate cyclo-ligase: ATY38_15070.
* Tetrahydrofolate <=> 10-Formyltetrahydrofolate. L-Methionyl-tRNA + 10-Formyltetrahydrofolate <=> Tetrahydrofolate + N-Formylmethionyl-tRNA (R03940, EC 2.1.2.9). Catalysed by methionyl-tRNA formyltransferase: ATY38_05580.
* Tetrahydrofolate <=> 5,10-Methenyltetrahydrofolate. 5'-Phosphoribosylglycinamide + 5,10-Methenyltetrahydrofolate + H2O <=> 5'-Phosphoribosyl-N-formylglycinamide + Tetrahydrofolate (R04326, EC 2.1.2.2). Catalysed by phosphoribosylglycinamide formyltransferase 1: ATY38_02385.
* Folate <=> Tetrahydrofolate. Tetrahydrofolate + 2 NADP+ <=> Folate + 2 NADPH + 2 H+ (R00940, EC 1.5.1.3). Catalysed by dihydrofolate reductase: ATY38_08270.
* Dihydrofolate <=> Folate. Dihydrofolate + NADP+ <=> Folate + NADPH + H+ (R02236, EC 1.5.1.3). Catalysed by dihydrofolate reductase: ATY38_08270.
* L-Methionine <=> Methanethiol. O-Acetyl-L-homoserine + Methanethiol <=> L-Methionine + Acetate (R00651, EC 2.5.1.49). Catalysed by O-acetylhomoserine (thiol)-lyase: ATY38_08400.
* P1,P4-Bis(5'-adenosyl)tetraphosphate <=> ADP. P1,P4-Bis(5'-adenosyl)tetraphosphate + H2O <=> 2 ADP (R00125, EC 3.6.1.41). Catalysed by bis(5'-nucleosyl)-tetraphosphatase (symmetrical): ATY38_06275.
* AMP <=> Adenosine. ATP + Adenosine <=> ADP + AMP (R00185, EC 2.7.1.20). Catalysed by adenosine kinase: ATY38_10580.
* Adenosine <=> Adenine. Adenosine + Orthophosphate <=> Adenine + alpha-D-Ribose 1-phosphate (R01561, EC 2.4.2.1). Catalysed by purine-nucleoside/S-methyl-5'-thioadenosine phosphorylase / adenosine deaminase: ATY38_07155.
* AMP <=> Adenine. AMP + Diphosphate <=> Adenine + 5-Phospho-alpha-D-ribose 1-diphosphate (R00190, EC 2.4.2.7). Catalysed by adenine phosphoribosyltransferase: ATY38_00590.
* ATP <=> 3',5'-Cyclic AMP. ATP <=> 3',5'-Cyclic AMP + Diphosphate (R00089, EC 4.6.1.1). Catalysed by adenylate cyclase: ATY38_06085.
* dATP <=> dADP. dATP + Pyruvate <=> dADP + Phosphoenolpyruvate (R01138, EC 2.7.1.40). Catalysed by pyruvate kinase: ATY38_05150.
* dADP <=> dAMP. ATP + dAMP <=> ADP + dADP (R01547, EC 2.7.4.3). Catalysed by adenylate kinase: ATY38_05790.
* dAMP <=> Deoxyadenosine. dAMP + H2O <=> Deoxyadenosine + Orthophosphate (R02088, EC 3.1.3.5). Catalysed by 5'/3'-nucleotidase: ATY38_15150.
* Cob(I)yrinate a,c diamide <=> Adenosyl cobyrinate a,c diamide. Cob(I)yrinate a,c diamide + ATP <=> Adenosyl cobyrinate a,c diamide + Triphosphate (R05220, EC 2.5.1.17). Catalysed by cob(I)alamin adenosyltransferase: ATY38_12850.
* 1-(5'-Phosphoribosyl)-5-amino-4-imidazolecarboxamide <=> 5-Amino-4-imidazolecarboxyamide. 1-(5'-Phosphoribosyl)-5-amino-4-imidazolecarboxamide + Diphosphate <=> 5-Amino-4-imidazolecarboxyamide + 5-Phospho-alpha-D-ribose 1-diphosphate (R04378, EC 2.4.2.7). Catalysed by adenine phosphoribosyltransferase: ATY38_00590.
* IMP <=> Hypoxanthine. IMP + Diphosphate <=> Hypoxanthine + 5-Phospho-alpha-D-ribose 1-diphosphate (R01132, EC 2.4.2.8). Catalysed by hypoxanthine phosphoribosyltransferase: ATY38_00490.
* Dimethylallyl diphosphate <=> tRNA containing 6-isopentenyladenosine. Dimethylallyl diphosphate + tRNA adenine <=> Diphosphate + tRNA containing 6-isopentenyladenosine (R01122, EC 2.5.1.75). Catalysed by tRNA dimethylallyltransferase: ATY38_12490.
* 3-Methyl-2-oxobutanoic acid <=> L-Valine. L-Valine + Pyruvate <=> 3-Methyl-2-oxobutanoic acid + L-Alanine (R01215, EC 2.6.1.66). Catalysed by alanine-synthesizing transaminase: ATY38_10665.
* D-Fructose <=> D-Fructose 6-phosphate. ATP + D-Fructose <=> ADP + D-Fructose 6-phosphate (R00760, EC 2.7.1.4). Catalysed by fructokinase: ATY38_03525.
* D-Fructose 1-phosphate <=> Glycerone phosphate. D-Fructose 1-phosphate <=> Glycerone phosphate + D-Glyceraldehyde (R02568, EC 4.1.2.13). Catalysed by fructose-bisphosphate aldolase, class II: ATY38_05145, ATY38_05740; fructose-bisphosphate aldolase, class I: ATY38_11460.
* D-Mannose <=> D-Mannose 6-phosphate. Protein N(pi)-phospho-L-histidine + D-Mannose <=> Protein histidine + D-Mannose 6-phosphate (R02630, EC 2.7.1.191). Catalysed by mannose PTS system EIIA component: ATY38_02315.
* beta-D-Glucose <=> beta-D-Glucose 6-phosphate. ATP + beta-D-Glucose <=> ADP + beta-D-Glucose 6-phosphate (R01600, EC 2.7.1.2). Catalysed by glucokinase: ATY38_13995.
* CTP <=> CMP. CTP + H2O <=> CMP + Diphosphate (R00515, EC 3.6.1.-). Catalysed by nucleoside triphosphate pyrophosphatase: ATY38_12940.
* CMP <=> Cytidine. CMP + H2O <=> Cytidine + Orthophosphate (R00511, EC 3.1.3.5). Catalysed by 5'/3'-nucleotidase: ATY38_15150.
* CDP <=> CMP. ATP + CMP <=> ADP + CDP (R00512, EC 2.7.4.25). Catalysed by CMP/dCMP kinase: ATY38_05540.
* dCTP <=> dUTP. dCTP + H2O <=> dUTP + Ammonia (R02325, EC 3.5.4.13). Catalysed by dCTP deaminase: dcd (ATY38_08285).
* dUDP <=> dUMP. ATP + dUMP <=> ADP + dUDP (R02098, EC 2.7.4.9). Catalysed by dTMP kinase: tmk.
* D-Lysine <=> 6-Amino-2-oxohexanoate. D-Lysine + 2-Oxo acid <=> 6-Amino-2-oxohexanoate + D-Amino acid (R02851, EC 2.6.1.21). Catalysed by D-alanine transaminase: ATY38_00240.
* L-Serine <=> Dehydroalanine. L-Serine <=> Dehydroalanine + H2O (R00590, EC 4.3.1.17). Catalysed by L-serine dehydratase: ATY38_10625.
* L-Serine <=> 5,10-Methylenetetrahydromethanopterin. L-Serine + 5,6,7,8-Tetrahydromethanopterin <=> 5,10-Methylenetetrahydromethanopterin + Glycine + H2O (R09099, EC 2.1.2.1). Catalysed by glycine hydroxymethyltransferase: glyA.
* N-Acetyl-D-glucosamine <=> N-Acetyl-alpha-D-glucosamine 1-phosphate. N-Acetyl-D-glucosamine + ATP <=> N-Acetyl-alpha-D-glucosamine 1-phosphate + ADP (R08968, EC 2.7.1.162, 2.7.1.-). Catalysed by N-acetylmuramate 1-kinase: ATY38_08920.
* Chitobiose <=> N-Acetyl-D-glucosamine. Chitobiose + H2O <=> 2 N-Acetyl-D-glucosamine (R00022, EC 3.2.1.52). Catalysed by beta-N-acetylhexosaminidase: ATY38_08015.
* Uroporphyrinogen I <=> Coproporphyrinogen I. Uroporphyrinogen I <=> Coproporphyrinogen I + 4 CO2 (R04972, EC 4.1.1.37). Catalysed by uroporphyrinogen decarboxylase: ATY38_06245.
* Heme <=> Heme O. Heme + H2O + trans,trans-Farnesyl diphosphate <=> Heme O + Diphosphate (R07411, EC 2.5.1.141). Catalysed by heme o synthase: ATY38_03185.
* Heme O <=> Heme A. Heme O + H2O + 2 Acceptor <=> Heme A + 2 Reduced acceptor (R07412, EC 1.17.99.9). Catalysed by heme a synthase: ATY38_11140.
* Hydroxyproline <=> L-1-Pyrroline-3-hydroxy-5-carboxylate. Hydroxyproline + NAD+ <=> L-1-Pyrroline-3-hydroxy-5-carboxylate + NADH + H+ (R03291, EC 1.5.1.2). Catalysed by pyrroline-5-carboxylate reductase: ATY38_13525.
* Hydroxyproline <=> L-1-Pyrroline-3-hydroxy-5-carboxylate. Hydroxyproline + NADP+ <=> L-1-Pyrroline-3-hydroxy-5-carboxylate + NADPH + H+ (R03293, EC 1.5.1.2). Catalysed by pyrroline-5-carboxylate reductase: ATY38_13525.
* alpha-D-Ribose 1-phosphate <=> D-Ribose 5-phosphate (R01057, EC 5.4.2.2). Catalysed by phosphomannomutase / phosphoglucomutase: ATY38_00855.
* UMP <=> UTP. UTP + H2O <=> UMP + Diphosphate (R00662, EC 3.6.1.-). Catalysed by nucleoside triphosphate pyrophosphatase: ATY38_12940.
* UMP <=> Uridine. UMP + H2O <=> Uridine + Orthophosphate (R00963, EC 3.1.3.5). Catalysed by 5'/3'-nucleotidase: ATY38_15150.
* UMP <=> Uracil. UMP + Diphosphate <=> Uracil + 5-Phospho-alpha-D-ribose 1-diphosphate (R00966, EC 2.4.2.9). Catalysed by pyrimidine operon attenuation protein / uracil phosphoribosyltransferase: ATY38_02140.
* Thiamin diphosphate <=> Thiamin monophosphate. Thiamin diphosphate + H2O <=> Thiamin monophosphate + Orthophosphate (R00615, EC 3.6.1.-). Catalysed by ribosome biogenesis GTPase / thiamine phosphate phosphatase: ATY38_05485.
* Thiamin diphosphate <=> Thiamin triphosphate. Thiamin diphosphate + ADP <=> Thiamin triphosphate + AMP (R11319, EC 2.7.4.3). Catalysed by adenylate kinase: ATY38_05790.
* Inositol 1-phosphate <=> myo-Inositol. Inositol 1-phosphate + H2O <=> myo-Inositol + Orthophosphate (R01185, EC 3.1.3.25). Catalysed by myo-inositol-1(or 4)-monophosphatase: ATY38_04270, ATY38_07230.
* Menaquinone <=> Menaquinol. Menaquinone + H+ + NADH <=> Menaquinol + NAD+ (R02964, EC 1.6.5.2). Catalysed by NAD(P)H dehydrogenase (quinone): ATY38_06935.
* 4-Hydroxybenzaldehyde <=> 4-Cresol. 4-Cresol + 4 Oxidized azurin + H2O <=> 4-Hydroxybenzaldehyde + 4 Reduced azurin + 4 H+ (R02675, EC 1.17.9.1). Catalysed by 4-cresol dehydrogenase (hydroxylating) flavoprotein subunit: ATY38_06915.
* 2-Polyprenyl-6-methoxyphenol <=> 2-Polyprenyl-6-methoxy-1,4-benzoquinone. 2-Polyprenyl-6-methoxyphenol + Oxygen <=> 2-Polyprenyl-6-methoxy-1,4-benzoquinone + H2O (R08773, EC 1.14.13.-). Catalysed by 2-octaprenyl-6-methoxyphenol hydroxylase: ATY38_11445.
* 2-Polyprenyl-6-methoxy-1,4-benzoquinone <=> 2-Polyprenyl-3-methyl-6-methoxy-1,4-benzoquinone. 2-Polyprenyl-6-methoxy-1,4-benzoquinone + S-Adenosyl-L-methionine <=> 2-Polyprenyl-3-methyl-6-methoxy-1,4-benzoquinone + S-Adenosyl-L-homocysteine (R08774). Catalysed by demethylmenaquinone methyltransferase / 2-methoxy-6-polyprenyl-1,4-benzoquinol methylase: ATY38_00300.
* 2-Polyprenyl-3-methyl-6-methoxy-1,4-benzoquinone <=> 2-Polyprenyl-3-methyl-5-hydroxy-6-methoxy-1,4-benzoquinone. 2-Polyprenyl-3-methyl-6-methoxy-1,4-benzoquinone + Reduced acceptor + Oxygen <=> 2-Polyprenyl-3-methyl-5-hydroxy-6-methoxy-1,4-benzoquinone + Acceptor + H2O (R08775, EC 1.14.13.-). Catalysed by 3-demethoxyubiquinol 3-hydroxylase: ATY38_02155.
* meso-2,6-Diaminoheptanedioate <=> UDP-N-acetylmuramoyl-L-alanyl-gamma-D-glutamyl-meso-2,6-diaminopimelate. ATP + UDP-N-acetylmuramoyl-L-alanyl-D-glutamate + meso-2,6-Diaminoheptanedioate <=> ADP + Orthophosphate + UDP-N-acetylmuramoyl-L-alanyl-gamma-D-glutamyl-meso-2,6-diaminopimelate (R02788, EC 6.3.2.13). Catalysed by UDP-N-acetylmuramoyl-L-alanyl-D-glutamate--2,6-diaminopimelate ligase: ATY38_04835.
* UDP-N-acetylmuramoyl-L-alanyl-gamma-D-glutamyl-meso-2,6-diaminopimelate <=> UDP-N-acetylmuramoyl-L-alanyl-D-glutamyl-6-carboxy-L-lysyl-D-alanyl-D-alanine. ATP + UDP-N-acetylmuramoyl-L-alanyl-gamma-D-glutamyl-meso-2,6-diaminopimelate + D-Alanyl-D-alanine <=> ADP + Orthophosphate + UDP-N-acetylmuramoyl-L-alanyl-D-glutamyl-6-carboxy-L-lysyl-D-alanyl-D-alanine (R04617, EC 6.3.2.10). Catalysed by UDP-N-acetylmuramoyl-tripeptide--D-alanyl-D-alanine ligase: ATY38_04830.
* UDP-N-acetylmuramoyl-L-alanyl-D-glutamyl-6-carboxy-L-lysyl-D-alanyl-D-alanine <=> Undecaprenyl-diphospho-N-acetylmuramoyl-L-alanyl-D-glutamyl-meso-2,6-diaminopimeloyl-D-alanyl-D-alanine. UDP-N-acetylmuramoyl-L-alanyl-D-glutamyl-6-carboxy-L-lysyl-D-alanyl-D-alanine + di-trans,poly-cis-Undecaprenyl phosphate <=> UMP + Undecaprenyl-diphospho-N-acetylmuramoyl-L-alanyl-D-glutamyl-meso-2,6-diaminopimeloyl-D-alanyl-D-alanine (R05630, EC 2.7.8.13). Catalysed by phospho-N-acetylmuramoyl-pentapeptide-transferase: ATY38_04825.
* Undecaprenyl-diphospho-N-acetylmuramoyl-L-alanyl-D-glutamyl-meso-2,6-diaminopimeloyl-D-alanyl-D-alanine <=> Undecaprenyl-diphospho-N-acetylmuramoyl-(N-acetylglucosamine)-L-alanyl-D-glutamyl-meso-2,6-diaminopimeloyl-D-alanyl-D-alanine. Undecaprenyl-diphospho-N-acetylmuramoyl-L-alanyl-D-glutamyl-meso-2,6-diaminopimeloyl-D-alanyl-D-alanine + UDP-N-acetyl-alpha-D-glucosamine <=> Undecaprenyl-diphospho-N-acetylmuramoyl-(N-acetylglucosamine)-L-alanyl-D-glutamyl-meso-2,6-diaminopimeloyl-D-alanyl-D-alanine + UDP (R05032, EC 2.4.1.227). Catalysed by UDP-N-acetylglucosamine--N-acetylmuramyl-(pentapeptide) pyrophosphoryl-undecaprenol N-acetylglucosamine transferase: ATY38_04810.
* Sucrose <=> D-Fructose. Sucrose + Amylose <=> D-Fructose + Amylose (R01823, EC 2.4.1.4). Catalysed by amylosucrase: ATY38_03515.
* D-Glucuronolactone <=> D-Glucarate. D-Glucuronolactone + NAD+ + 2 H2O <=> D-Glucarate + NADH + H+ (R02957, EC 1.2.1.3). Catalysed by aldehyde dehydrogenase (NAD+): ATY38_06905.
* 5-Dehydro-4-deoxy-D-glucarate <=> 2-Hydroxy-3-oxopropanoate. 5-Dehydro-4-deoxy-D-glucarate <=> Pyruvate + 2-Hydroxy-3-oxopropanoate (R02754, EC 4.1.2.20). Catalysed by 2-dehydro-3-deoxyglucarate aldolase: ATY38_02235.
* O-Succinyl-L-homoserine <=> L-Homocysteine. O-Succinyl-L-homoserine + Hydrogen sulfide <=> L-Homocysteine + Succinate (R01288, EC 2.5.1.-). Catalysed by O-succinylhomoserine sulfhydrylase: ATY38_01525.
* Indole-3-acetaldehyde <=> Indole-3-acetate. Indole-3-acetaldehyde + NAD+ + H2O <=> Indole-3-acetate + NADH + H+ (R02678, EC 1.2.1.3). Catalysed by aldehyde dehydrogenase (NAD+): ATY38_06905.
* 3-Hydroxyanthranilate <=> Cinnavalininate. 2 3-Hydroxyanthranilate + 4 Oxygen <=> Cinnavalininate + 2 Superoxide + 2 Hydrogen peroxide + 2 H+ (R02670, EC 1.11.1.6). Catalysed by catalase: ATY38_06890.
